A KEGG organism pathway
Organism: Helicobacter pylori F57 (Prokaryotes > Bacteria > Campylobacterota > Helicobacter)
The steps and any description are KEGG's general ones. This genome's genes are matched to them by orthology.

Genes:
- dnaQ (HPF57_1463): DNA polymerase III subunit epsilon [K02342; EC 2.7.7.7]
- dnaE (HPF57_1375): DNA polymerase III subunit alpha [K02337; EC 2.7.7.7]
- dnaX (HPF57_0739): DNA polymerase III subunits gamma and tau [K02343; EC 2.7.7.7]
- holB (HPF57_1190): DNA polymerase III subunit delta' [K02341; EC 2.7.7.7]
- HPF57_1206: DNA polymerase III subunit delta [K02340; EC 2.7.7.7]
- dnaN (HPF57_0532): DNA polymerase III subunit beta [K02338; EC 2.7.7.7]
- dnaB (HPF57_0038): replicative DNA helicase [K02314; EC 5.6.2.3]
- dnaG (HPF57_0010): DNA primase [K02316; EC 2.7.7.101]
- ssb (HPF57_1204): single-strand DNA-binding protein [K03111]
- rnhA (HPF57_0684): ribonuclease H [K03469; EC 3.1.26.4]
- rnhB (HPF57_1279): ribonuclease HII [K03470; EC 3.1.26.4]
- ligA (HPF57_0638): NAD-dependent DNA ligase LigA [K01972; EC 6.5.1.2]

This pathway is DNA replication - Helicobacter pylori F57.
KEGG pathway hex03030
Class: Genetic Information Processing > Replication and repair
